1697781.0 (lanl/friendlyNets): Valine, leucine and isoleucine degradation
Organism: Clostridia bacterium UC5.1-2E3
8 reactions and 7 genes.
The model file names no subsystems; reactions are grouped by the subsystem or pathway that their identifiers have in BiGG, VMH, KEGG or MetaCyc, so a group may be only a fragment of its pathway.

1. Propanoyl-CoA:carbon-dioxide ligase (ADP-forming) (rxn01355_c0), EC 6.4.1.3
   Propionyl-CoA + ATP + H2CO3 → D-methylmalonyl-CoA + ADP + Phosphate + H+  (cytosol)
   Genes: MCX7923287.1

2. (2S,3S)-3-hydroxy-2-methylbutanoyl-CoA:NAD+ oxidoreductase (rxn02933_c0), EC 1.1.1.178, 1.1.1.35
   2-methyl-3-hydroxy-butyryl-CoA + NAD ⇌ 2-Methylacetoacetyl-CoA + NADH + H+  (cytosol)
   Genes: MCX7922137.1 or MCX7920662.1

3. acetyl-CoA:propanoyl-CoA 2-C-acetyltransferase (rxn00676_c0), EC 2.3.1.16, 2.3.1.9
   Acetyl-CoA + Propionyl-CoA ⇌ CoA + 2-Methylacetoacetyl-CoA  (cytosol)
   Genes: MCX7920624.1

4. L-Isoleucine:2-oxoglutarate aminotransferase (rxn01575_c0), EC 2.6.1.42
   L-Isoleucine + 2-Oxoglutarate ⇌ 3MOP + L-Glutamate  (cytosol)
   Genes: MCX7923451.1

5. L-Valine:2-oxoglutarate aminotransferase (rxn00903_c0), EC 2.6.1.42, 2.6.1.6
   L-Valine + 2-Oxoglutarate ⇌ L-Glutamate + 3-Methyl-2-oxobutanoate  (cytosol)
   Genes: MCX7923451.1

6. L-Leucine:2-oxoglutarate aminotransferase (rxn00806_c0), EC 2.6.1.42, 2.6.1.6, 2.6.1.67
   2-Oxoglutarate + L-Leucine ⇌ 4MOP + L-Glutamate  (cytosol)
   Genes: MCX7923451.1

7. (S)-3-Hydroxyisobutyryl-CoA hydro-lyase (rxn02949_c0), EC 4.2.1.17
   Methacrylyl-CoA + H2O ⇌ (S)-3-Hydroxyisobutyryl-CoA  (cytosol)
   Genes: MCX7920837.1 or MCX7920830.1

8. (2S,3S)-3-Hydroxy-2-methylbutanoyl-CoA hydro-liase (rxn02934_c0), EC 4.2.1.17
   2-methyl-3-hydroxy-butyryl-CoA ⇌ Tiglyl-CoA + H2O  (cytosol)
   Genes: MCX7920837.1 or MCX7920830.1